Phenylobacterium-zucineum (paromita98/RECONSTRUCTION-OF-GENOME-SCALE-METABOLIC-MODEL): 4-oxopentanoate degradation
Organism: Phenylobacterium zucineum
29 reactions and 6 genes.

reaction | equation | compartment | EC | gene rule | PMID
rxn00598_c0: Succinyl-CoA:acetyl-CoA C-acyltransferase | CoA + 3-Oxoadipyl-CoA → Acetyl-CoA + Succinyl-CoA | cytosol | 2.3.1.9, 2.3.1.16 | NC_011144_1_3651537_3652730 or NC_011144_1_438649_439815 | -
rxn00676_c0: acetyl-CoA:propanoyl-CoA 2-C-acetyltransferase | Acetyl-CoA + Propionyl-CoA ⇌ CoA + 2-Methylacetoacetyl-CoA | cytosol | 2.3.1.9, 2.3.1.16 | NC_011144_1_3651537_3652730 or NC_011144_1_438649_439815 | -
rxn00874_c0: butanoyl-CoA:acetyl-CoA C-butanoyltransferase | Acetyl-CoA + Butyryl-CoA ⇌ CoA + 3-Oxohexanoyl-CoA | cytosol | 2.3.1.9, 2.3.1.16 | NC_011144_1_3651537_3652730 or NC_011144_1_438649_439815 | -
rxn12770_c0: (3R)-3-Hydroxyacyl-CoA:NADP+ oxidoreductase | H+ + NADPH + 3-Oxohexanoyl-CoA ⇌ NADP + (R)-Hydroxyhexanoyl-CoA | cytosol | 1.1.1.36 | NC_011144_1_3649511_3651433 | -
rxn02680_c0: Octanoyl-CoA:acetyl-CoA C-acyltransferase | Acetyl-CoA + Octanoyl-CoA ⇌ CoA + 3-Oxodecanoyl-CoA | cytosol | 2.3.1.9, 2.3.1.16 | NC_011144_1_3651537_3652730 or NC_011144_1_438649_439815 | -
rxn12767_c0: (3R)-3-Hydroxyacyl-CoA:NADP+ oxidoreductase | H+ + NADPH + 3-Oxodecanoyl-CoA ⇌ NADP + (R)-Hydroxydecanoyl-CoA | cytosol | 1.1.1.36 | NC_011144_1_3649511_3651433 | -
rxn02804_c0: myristoyl-CoA:acetylCoA C-myristoyltransferase | Acetyl-CoA + Myristoyl-CoA ⇌ CoA + 3-Oxopalmitoyl-CoA | cytosol | 2.3.1.9, 2.3.1.16 | NC_011144_1_3651537_3652730 or NC_011144_1_438649_439815 | -
rxn03243_c0: Decanoyl-CoA:acetyl-CoA C-acyltransferase | Acetyl-CoA + Decanoyl-CoA ⇌ CoA + 3-Oxododecanoyl-CoA | cytosol | 2.3.1.9, 2.3.1.16 | NC_011144_1_3651537_3652730 or NC_011144_1_438649_439815 | -
rxn12768_c0: (R)-Hydroxyacyl-CoA:NADP oxidoreductase | H+ + NADPH + 3-Oxododecanoyl-CoA ⇌ NADP + (R)-3-Hydroxydodecanoyl-CoA | cytosol | 1.1.1.36 | NC_011144_1_3649511_3651433 | -
rxn03248_c0: Hexanoyl-CoA:acetyl-CoA C-acyltransferase | Acetyl-CoA + Hexanoyl-CoA ⇌ CoA + 3-Oxooctanoyl-CoA | cytosol | 2.3.1.9, 2.3.1.16 | NC_011144_1_3651537_3652730 or NC_011144_1_438649_439815 | -
rxn12771_c0: (3R)-3-Hydroxyacyl-CoA:NADP+ oxidoreductase | H+ + NADPH + 3-Oxooctanoyl-CoA ⇌ NADP + (R)-Hydroxyoctanoyl-CoA | cytosol | 1.1.1.36 | NC_011144_1_3649511_3651433 | -
rxn03796_c0: rxn03796 | CoA + Benzoyl acetyl-CoA ⇌ H+ + Acetyl-CoA + Benzoyl-CoA | cytosol | 2.3.1.9, 2.3.1.16 | NC_011144_1_3651537_3652730 or NC_011144_1_438649_439815 | -
rxn05831_c0: Acyl-CoA:acetyl-CoA C-acyltransferase | Acetyl-CoA + Acyl-CoA ⇌ CoA + 3-Oxoacyl-CoA | cytosol | 2.3.1.9, 2.3.1.16 | NC_011144_1_3651537_3652730 or NC_011144_1_438649_439815 | -
rxn06038_c0: (3R)-3-Hydroxyacyl-CoA:NADP+ oxidoreductase | NADP + (R)-3-Hydroxyacyl-CoA ⇌ H+ + NADPH + 3-Oxoacyl-CoA | cytosol | 1.1.1.36 | NC_011144_1_3649511_3651433 | -
rxn06510_c0: Lauroyl-CoA:acetyl-CoA C-acyltransferase | Acetyl-CoA + Lauroyl-CoA ⇌ CoA + 3-Oxotetradecanoyl-CoA | cytosol | 2.3.1.9, 2.3.1.16 | NC_011144_1_3651537_3652730 or NC_011144_1_438649_439815 | -
rxn12769_c0: (3R)-3-Hydroxyacyl-CoA:NADP+ oxidoreductase | H+ + NADPH + 3-Oxotetradecanoyl-CoA ⇌ NADP + (R)-3-hydroxytetradecanoyl-coa | cytosol | 1.1.1.36 | NC_011144_1_3649511_3651433 | -
rxn07681_c0: rxn07681 | Acetyl-CoA + OPC6-CoA ⇌ CoA + 3-Oxo-OPC8-CoA | cytosol | 2.3.1.9, 2.3.1.16 | NC_011144_1_3651537_3652730 or NC_011144_1_438649_439815 | -
rxn07685_c0: rxn07685 | Acetyl-CoA + OPC4-CoA ⇌ CoA + 3-Oxo-OPC6-CoA | cytosol | 2.3.1.9, 2.3.1.16 | NC_011144_1_3651537_3652730 or NC_011144_1_438649_439815 | -
rxn07689_c0: rxn07689 | Acetyl-CoA + (+)-7-Isojasmonic acid CoA ⇌ CoA + 3-Oxo-OPC4-CoA | cytosol | 2.3.1.9, 2.3.1.16 | NC_011144_1_3651537_3652730 or NC_011144_1_438649_439815 | -
rxn07727_c0: rxn07727 | Acetyl-CoA + (4Z,7Z,10Z,13Z,16Z,19Z)-Docosahexaenoyl-CoA ⇌ CoA + (6Z,9Z,12Z,15Z,18Z,21Z)-3-Oxotetracosahexa-6,9,12,15,18,21-enoyl-CoA | cytosol | 2.3.1.9, 2.3.1.16 | NC_011144_1_3651537_3652730 or NC_011144_1_438649_439815 | -
rxn07743_c0: rxn07743 | Acetyl-CoA + (4Z,7Z,10Z,13Z,16Z)-Docosapentaenoyl-CoA ⇌ CoA + (6Z,9Z,12Z,15Z,18Z)-3-Oxotetracosapenta-6,9,12,15,18-enoyl-CoA | cytosol | 2.3.1.9, 2.3.1.16 | NC_011144_1_3651537_3652730 or NC_011144_1_438649_439815 | -
rxn07880_c0: 7-methyl-3-oxo-6-octenoyl-CoA:acetyl-CoA C-acyltransferase | CoA + 7-Methyl-3-oxo-6-octenoyl-CoA ⇌ Acetyl-CoA + 5-Methylhex-4-enoyl-CoA | cytosol | 2.3.1.9, 2.3.1.16 | NC_011144_1_3651537_3652730 or NC_011144_1_438649_439815 | -
rxn07884_c0: 3-methylcrotonyl-CoA:acetyl-CoA C-acyltransferase | CoA + 5-Methyl-3-oxo-4-hexenoyl-CoA ⇌ H+ + Acetyl-CoA + Dimethylacryloyl-CoA | cytosol | 2.3.1.9, 2.3.1.16 | NC_011144_1_3651537_3652730 or NC_011144_1_438649_439815 | -
rxn00873_c0: Butanoate:CoA ligase (AMP-forming) | ATP + CoA + Butyrate → H+ + AMP + PPi + Butyryl-CoA | cytosol | 6.2.1.2, 6.2.1.3 | NC_011144_1_2306862_2308418 or NC_011144_1_2389180_2390715 | -
rxn03288_c0: acetyl-CoA C-acyltransferase, putative / 3-ketoacyl-CoA thiolase, putative | CoA + 3alpha,7alpha-Dihydroxy-5beta-24-oxocholestanoyl-CoA → Propionyl-CoA + Chenodeoxyglycocholoyl-CoA | cytosol | 2.3.1.9, 2.3.1.16 | NC_011144_1_3651537_3652730 or NC_011144_1_438649_439815 | -
rxn08767_c0: 3-ketoacyl-CoA thiolase | CoA + 3-Oxostearoyl-CoA → H+ + Acetyl-CoA + Palmitoyl-CoA | cytosol | 2.3.1.9, 2.3.1.16 | NC_011144_1_3651537_3652730 or NC_011144_1_438649_439815 | -
rxn11381_c0: 3_Hydroxybutyryl_CoA_reductase | NAD + M_3_Hydroxybutyryl_CoA ⇌ 2 H+ + NADH + Acetoacetyl-CoA | cytosol | 1.1.1.36 | NC_011144_1_3649511_3651433 | -
rxn01453_c0: (R)-3-Hydroxybutanoyl-CoA:NADP+ oxidoreductase | H+ + NADPH + Acetoacetyl-CoA → NADP + (R)-3-Hydroxybutanoyl-CoA | cytosol | 1.1.1.36 | NC_011144_1_3649511_3651433 | -
rxn03861_c0: (S)-3-Hydroxybutanoyl-CoA:NADP+ oxidoreductase | 2 H+ + NADPH + Acetoacetyl-CoA → NADP + 3-Hydroxybutanoyl-CoA | cytosol | 1.1.1.36 | NC_011144_1_3649511_3651433 or NC_011144_1_3580677_3581516 | -